One subsystem of EMBL GEMs Desulfovibrio desulfuricans subsp desulfuricans str ATCC 27774, a genome-scale metabolic model of Desulfovibrio desulfuricans subsp desulfuricans str ATCC 27774: 27 reactions and 19 genes.
The model file names no subsystems; reactions are grouped by the subsystem or pathway that their identifiers have in BiGG, VMH, KEGG or MetaCyc, so a group may be only a fragment of its pathway.

1. Carbamoyl-phosphate synthase (glutamine-hydrolysing), EC 6.3.5.5
   2 ATP + L-Glutamine + H2O + Bicarbonate -> 2 ADP + Carbamoyl phosphate + L-Glutamate + 2 H+ + Phosphate  (cytosol)
   Genes: WP_012624727.1 or (WP_012624727.1 and WP_012624728.1)

2. Ornithine carbamoyltransferase, EC 2.1.3.3
   Carbamoyl phosphate + Ornithine <-> L-Citrulline + H+ + Phosphate  (cytosol)
   Genes: WP_012625299.1

3. Argininosuccinate synthase, EC 6.3.4.5
   L-Aspartate + ATP + L-Citrulline -> AMP + N(omega)-(L-Arginino)succinate + H+ + Diphosphate  (cytosol)
   Genes: WP_012624726.1

4. Argininosuccinate lyase, EC 4.3.2.1
   N(omega)-(L-Arginino)succinate <-> L-Arginine + Fumarate  (cytosol)
   Genes: WP_012624725.1

5. Arginine decarboxylase, EC 4.1.1.19
   L-Arginine + H+ -> Agmatine + CO2  (cytosol)
   Genes: WP_012624533.1

6. Agmatinase, EC 3.5.3.11
   Agmatine + H2O -> Putrescine + Urea  (cytosol)
   Genes: WP_012623726.1

7. L Arginine pyruvate transaminase, EC 2.6.1.84
   L-Arginine + Pyruvate <-> L-Alanine + 2-Oxoarginine  (cytosol)

8. Oxoarginine decarboxylase, EC 4.1.1.75
   H+ + 2-Oxoarginine -> CO2 + 4-Guanidinobutanal  (cytosol)
   Genes: WP_012625327.1

9. 4 Guanidinobutanoate, EC 1.2.1.54
   H2O + NAD+ + 4-Guanidinobutanal -> 2 H+ + NADH + 4 Guanidinobutanoate  (cytosol)
   Genes: WP_012625311.1

10. 4-Guanidinobutanoate amidinohydrolase, EC 3.5.3.7
   H2O + 4 Guanidinobutanoate -> 4-Aminobutanoate + Urea  (cytosol)

11. 4-aminobutyrate transaminase, EC 2.6.1.19
   4-Aminobutanoate + 2-Oxoglutarate -> L-Glutamate + Succinic semialdehyde  (cytosol)
   Genes: WP_012625637.1

12. N-acetylglutamate synthase, EC 2.3.1.1
   Acetyl-CoA + L-Glutamate -> N-Acetyl-L-glutamate + CoA + H+  (cytosol)
   Genes: WP_012625298.1

13. Acetylglutamate kinase, EC 2.7.2.8
   N-Acetyl-L-glutamate + ATP -> N-Acetyl-L-glutamyl 5-phosphate + ADP  (cytosol)
   Genes: WP_012623840.1

14. N-acetyl-g-glutamyl-phosphate reductase, EC 1.2.1.38
   N-Acetyl-L-glutamate 5-semialdehyde + NADP+ + Phosphate <-> N-Acetyl-L-glutamyl 5-phosphate + H+ + NADPH  (cytosol)
   Genes: WP_012624435.1

15. Acetylornithine transaminase, EC 2.6.1.11
   N2-Acetyl-L-ornithine + 2-Oxoglutarate <-> N-Acetyl-L-glutamate 5-semialdehyde + L-Glutamate  (cytosol)
   Genes: WP_012625578.1

16. N-acetylornithine deacetylase
   N-Acetyl-L-glutamate 5-semialdehyde + H2O -> Acetate + L-Glutamate 5-semialdehyde  (cytosol)

17. L-glutamate 5-semialdehyde dehydratase (spontaneous)
   L-Glutamate 5-semialdehyde -> 1-Pyrroline-5-carboxylate + H+ + H2O  (cytosol)
   Genes: none (spontaneous)

18. Pyrroline-5-carboxylate reductase, EC 1.5.1.2
   1-Pyrroline-5-carboxylate + 2 H+ + NADPH -> NADP+ + L-Proline  (cytosol)
   Genes: WP_012624525.1

19. Glutamate 5-kinase, EC 2.7.2.11
   ATP + L-Glutamate -> ADP + L-Glutamate 5-phosphate  (cytosol)
   Genes: WP_015939248.1

20. Glutamate-5-semialdehyde dehydrogenase, EC 1.2.1.41
   L-Glutamate 5-phosphate + H+ + NADPH -> L-Glutamate 5-semialdehyde + NADP+ + Phosphate  (cytosol)
   Genes: WP_012624081.1

21. 2-keto-4-methylthiobutyrate transamination, EC 2.6.1.5, 2.6.1.57
   L-Glutamate + 2-keto-4-methylthiobutyrate -> 2-Oxoglutarate + L-Methionine  (cytosol)

22. Succinate-semialdehyde dehydrogenase (NAD), EC 1.2.1.24
   H2O + NAD+ + Succinic semialdehyde -> 2 H+ + NADH + Succinate  (cytosol)
   Genes: WP_012625489.1

23. Succinate-semialdehyde dehydrogenase (NADP), EC 1.2.1.79
   H2O + NADP+ + Succinic semialdehyde -> 2 H+ + NADPH + Succinate  (cytosol)
   Genes: WP_012625489.1

24. 5-methylthioribose kinase, EC 2.7.1.100
   5-Methylthio-D-ribose + ATP -> ADP + H+ + 5-Methylthio-5-deoxy-D-ribose 1-phosphate  (cytosol)

25. 5-methylthioribose-1-phosphate isomerase, EC 5.3.1.23
   5-Methylthio-5-deoxy-D-ribose 1-phosphate <-> 5-Methylthio-5-deoxy-D-ribulose 1-phosphate  (cytosol)
   Genes: WP_015939312.1

26. 5-Methylthio-5-deoxy-D-ribulose 1-phosphate dehydratase, EC 4.2.1.109
   5-Methylthio-5-deoxy-D-ribulose 1-phosphate -> H2O + 2,3-diketo-5-methylthio-1-phosphopentane  (cytosol)

27. 2,3-diketo-5-methylthio-1-phosphopentane degradation reaction
   H2O + O2 + 2,3-diketo-5-methylthio-1-phosphopentane -> Formate + 2 H+ + Phosphate + 2-keto-4-methylthiobutyrate  (cytosol)

Genes: WP_012625637.1, WP_012623840.1, WP_012625298.1, WP_012625578.1, WP_012623726.1, WP_012624435.1, WP_012624533.1, WP_012624725.1, WP_012624726.1, WP_012624727.1, WP_012624728.1, WP_012624081.1, WP_012625311.1, WP_015939248.1, WP_015939312.1, WP_012625327.1, WP_012625299.1, WP_012624525.1, WP_012625489.1

Subsystem: Arginine and proline metabolism